Porphyrin and chlorophyll metabolism in Lacticaseibacillus casei
Subsystem of Lactobacillus casei strain P5 (Tjmoutinho/Lactobacillus), a genome-scale metabolic model of Lacticaseibacillus casei. It holds 14 reactions and 3 genes.
The model file names no subsystems; reactions are grouped by the subsystem or pathway that their identifiers have in BiGG, VMH, KEGG or MetaCyc, so a group may be only a fragment of its pathway.

reaction | equation | compartment | EC | gene rule | PMID
rxn06937_c: L-Glutamate:tRNA(Glu) ligase (AMP-forming) | ATP + L-Glutamate + tRNA-Glu => PPi + AMP + H+ + L-Glutamyl-tRNA-Glu | cytosol | 6.1.1.17, 6.1.1.24 | 1582__SBML_DOTgSBML_DOT__peg_._375 | -
rxn02303_c: Coproporphyrinogen:oxygen oxidoreductase(decarboxylating) | O2 + 2 H+ + CoproporphyrinogenIII <=> 2 H2O + 2 CO2 + ProtoporphyrinogenIX | cytosol | 1.3.3.3 | 1582__SBML_DOTgSBML_DOT__peg_._2364 | -
rxn00224_c: protoheme ferro-lyase (protoporphyrin-forming) | Protoporphyrin + Fe2+ <=> Heme + 2 H+ | cytosol | 4.99.1.1 | 1582__SBML_DOTgSBML_DOT__peg_._1684 | -
rxn02288_c: Uroporphyrinogen-III carboxy-lyase | 4 CO2 + CoproporphyrinogenIII => 4 H+ + UroporphyrinogenIII | cytosol | 4.1.1.37 | - | -
rxn02287_c: S-Adenosyl-L-methionine:uroporphyrin-III C-methyltransferase | 2 S-Adenosyl-L-methionine + UroporphyrinogenIII => 2 S-Adenosyl-homocysteine + H+ + Precorrin 2 | cytosol | 2.1.1.107 | - | -
rxn02774_c: S-Adenosyl-L-methionine:uroporphyrin-III C-methyltransferase | NAD + Precorrin 2 => NADH + 2 H+ + Sirohydrochlorin | cytosol | 1.3.1.76 | - | -
rxn02056_c: S-Adenosyl-L-methionine:uroporphyrin-III C-methyltransferase | Sirohydrochlorin + Fe2+ => 2 H+ + Siroheme | cytosol | 4.99.1.4 | - | -
rxn02897_c: Nicotinate-nucleotide:dimethylbenzimidazole phospho-D-ribosyltransferase | Nicotinate ribonucleotide + Dimethylbenzimidazole => H+ + Niacin + alpha-Ribazole 5'-phosphate | cytosol | 2.4.2.21 | - | -
rxn03150_c: alpha-ribazole 5-phosphate phosphatase | H2O + alpha-Ribazole 5'-phosphate => Phosphate + alpha-Ribazole | cytosol | 3.1.3.73 | - | -
rxn03538_c: Adenosylcobalamin 5'-phosphate synthase | alpha-Ribazole + Adenosylcobinamide-GDP => H+ + GMP + Calomide | cytosol | 2.7.8.26 | - | -
rxn02304_c: Protoporphyrinogen-IX:oxygen oxidoreductase | 6 H2O + 2 Protoporphyrin => 3 O2 + 2 ProtoporphyrinogenIX | cytosol | 1.3.3.4 | - | -
rxn05029_c: ATP:cobinamide Cobeta-adenosyltransferase | ATP + H+ + Cobinamide => Triphosphate + Adenosyl cobinamide | cytosol | 2.5.1.17 | - | -
rxn03536_c: Adenosyl cobinamide kinase | ATP + Adenosyl cobinamide => ADP + H+ + Adenosyl cobinamide phosphate | cytosol | 2.7.1.156 | - | -
rxn03537_c: Adenosyl cobinamide phosphate guanyltransferase | GTP + Adenosyl cobinamide phosphate => PPi + H+ + Adenosylcobinamide-GDP | cytosol | 2.7.7.62 | - | -